One subsystem of Vibrio cholerae O395 SEED model (ModelSEED/ProjectNotebooks), a genome-scale metabolic model of Vibrio cholerae O395: 9 reactions and 7 genes.

reaction | equation | compartment | EC | gene rule | PMID
L-Histidinol-phosphate phosphohydrolase | H2O + L-histidinol-phosphate -> Phosphate + H+ + L-Histidinol | cytosol | 3.1.3.15 | peg.1467 | -
L-Histidinol:NAD+ oxidoreductase | NAD + L-Histidinol <-> NADH + H+ + L-Histidinal | cytosol | 1.1.1.23 | peg.1465 | -
L-Histidinal:NAD+ oxidoreductase | H2O + NAD + L-Histidinal <-> NADH + 2 H+ + L-Histidine | cytosol | 1.1.1.23 | peg.1465 | -
5-Amino-2-oxopentanoate:2-oxoglutarate aminotransferase | 2-Oxoglutarate + L-histidinol-phosphate <-> L-Glutamate + imidazole acetol-phosphate | cytosol | 2.6.1.9 | peg.1466 | -
1-(5-Phospho-D-ribosyl)-ATP:pyrophosphate phosphoribosyl-transferase | ATP + PRPP -> PPi + Phosphoribosyl-ATP | cytosol | 2.4.2.17 | peg.1464 | -
Phosphoribosyl-ATP pyrophosphohydrolase | H2O + Phosphoribosyl-ATP -> PPi + Phosphoribosyl-AMP | cytosol | 3.6.1.31 | peg.1471 | -
1-(5-phospho-D-ribosyl)-AMP 1,6-hydrolase | H2O + Phosphoribosyl-AMP <-> phosphoribosylformiminoaicar-phosphate | cytosol | 3.5.4.19 | peg.1471 | -
Imidazole-glycerol-3-phosphate synthase | L-Glutamine + phosphoribulosylformimino-AICAR-phosphate -> L-Glutamate + H+ + D-erythro-imidazol-glycerol-phosphate + AICAR | cytosol | 2.4.2.- | peg.1468 and peg.1470 | -
D-erythro-1-(Imidazol-4-yl)glycerol 3-phosphate hydro-lyase | D-erythro-imidazol-glycerol-phosphate -> H2O + imidazole acetol-phosphate | cytosol | 4.2.1.19 | peg.1467 | -

Subsystem: Histidine Biosynthesis